AGORA2 Streptococcus pneumoniae PCS125219: Arginine and proline metabolism
Organism: Streptococcus pneumoniae PCS125219
14 reactions and 10 genes.

1. 5-deoxyadenosine nuclosidase (5DOAN)
   5-Deoxyadenosine + H2O => 5-deoxyribose + Adenine  (cytosol)

2. Adenosylmethionine Decarboxylase (ADMDC), EC 4.1.1.50
   S-Adenosyl-L-methionine + H+ => S-Adenosylmethioninamine + CO2  (cytosol)
   Rhea 15984; KEGG R00178; MetaNetX MNXR95455

3. Arginine deiminase (ARGDA), EC 3.5.3.6
   L-arginine + H2O => L-citrulline + Ammonium  (cytosol)
   Genes: PCS125219_RS10555
   MetaNetX MNXR81722

4. arginine decarboxylase (ARGDC), EC 4.1.1.19
   L-arginine + H+ => agmatinium(2+) + CO2  (cytosol)
   Genes: PCS125219_RS09730
   MetaNetX MNXR778

5. Agmantine deiminase (AGMD), EC 3.5.3.12
   agmatinium(2+) + H2O => N-Carbamoylputrescine + Ammonium  (cytosol)
   Genes: PCS125219_RS09760
   MetaNetX MNXR81576

6. Carbamate kinase (CBMKr), EC 2.7.2.2
   ATP + CO2 + Ammonium <=> ADP + Carbamoyl phosphate + 2 H+  (cytosol)
   Genes: PCS125219_RS10565
   MetaNetX MNXR81878

7. L-Erythro-4-Hydroxyglutamate:2-Oxoglutarate Aminotransferase (EHGLAT), EC 2.6.1.1
   2-Oxoglutarate + erythro-4-hydroxy-L-glutamate(1-) => 4-hydroxy-2-oxoglutarate(2-) + L-glutamate  (cytosol)
   Genes: PCS125219_RS13515
   MetaNetX MNXR33771

8. 2-dehydro-3-deoxy-phosphogluconate aldolase (DDPGA), EC 4.1.2.14
   4-hydroxy-2-oxoglutarate(2-) <=> glyoxylate + Pyruvate  (cytosol)
   Genes: PCS125219_RS04305 and PCS125219_RS04305
   MetaNetX MNXR1487

9. glutamate 5-kinase (GLU5K), EC 2.7.2.11
   ATP + L-glutamate => ADP + L-Glutamate 5-phosphate  (cytosol)
   Genes: 1159084.3.2010.peg
   MetaNetX MNXR32778

10. Glutamate-5-semialdehyde dehydrogenase, reversible (G5SDr), EC 1.2.1.41
   L-Glutamate 5-phosphate + H+ + NADPH <=> L-Glutamate 5-semialdehyde + NADP+ + phosphate  (cytosol)
   Genes: 1159084.3.2011.peg
   MetaNetX MNXR2454

11. methylthioadenosine nucleosidase (MTAN), EC 3.2.2.16
   5-Methylthioadenosine + H2O => 5-Methylthio-D-ribose + Adenine  (cytosol)
   Genes: PCS125219_RS07600 and PCS125219_RS07600
   MetaNetX MNXR3638

12. ornithine transaminase (ORNTA), EC 2.6.1.13
   2-Oxoglutarate + Ornithine => L-Glutamate 5-semialdehyde + L-glutamate  (cytosol)
   MetaNetX MNXR32050

13. L-ProlineNADP+ 5-oxidoreductase (P5CRyr), EC 1.5.1.2
   NADP+ + L-proline <=> 1-Pyrroline-5-carboxylate + 2 H+ + NADPH  (cytosol)
   Genes: PCS125219_RS09820
   MetaNetX MNXR7299

14. L-ProlineNAD+ 5-Oxidoreductase (PRO1x), EC 1.5.1.2, 1.5.99.8
   NAD+ + L-proline => 1-Pyrroline-5-carboxylate + 2 H+ + NADH  (cytosol)
   Genes: PCS125219_RS09820
   Rhea 14108; KEGG R01248; MetaNetX MNXR102303